One subsystem of v4.1.2 (Halion1/dFBA-Y.lipo), a genome-scale metabolic model of Yarrowia lipolytica: 12 reactions and 13 genes.

1. alkane oxidase (C10)
   H+ + NADPH + oxygen + decane → H2O + NADP(+) + decanol  (cytoplasm)
   Genes: YALI0E25982g or YALI0B13816g
   Note: Manual curation from iYali4

2. long-chain alcohol dehydrogenase (C10)
   H2O + 2 NAD + decanol ⇌ 2 H+ + 2 NADH + decanal  (cytoplasm)
   Genes: YALI0F09603g or YALI0D25630g or YALI0E07787g or YALI0A16379g or YALI0E15818g or YALI0D02167g or YALI0A15147g or YALI0E07766g
   Note: Manual curation from iYali4

3. long-chain aldehyde dehydrogenase (C10), EC 1.2.1.48
   H2O + NAD + decanal → 2 H+ + NADH + decanoate  (cytoplasm)
   Genes: YALI0F09603g or YALI0D25630g or YALI0E07787g or YALI0A16379g or YALI0E15818g or YALI0D02167g or YALI0A15147g or YALI0E07766g
   Note: Manual curation from iYali4

4. long-chain aldehyde dehydrogenase (C16), EC 1.2.1.48
   H2O + NAD + decanal → 2 H+ + NADH + decanoate  (cytoplasm)
   Genes: YALI0F09603g or YALI0D25630g or YALI0E07787g or YALI0A16379g or YALI0E15818g or YALI0D02167g or YALI0A15147g or YALI0E07766g
   Note: Manual curation from iYali4

5. long-chain alcohol oxidase (C10), EC 1.1.3.20
   oxygen + decanol → hydrogen peroxide + decanal  (cytoplasm)
   Genes: YALI0B14014g
   Note: Manual curation from iYali4

6. alkane oxidase (C12)
   H+ + NADPH + oxygen + dodecane → H2O + NADP(+) + dodecanol  (cytoplasm)
   Genes: YALI0B01848g or YALI0B13816g
   Note: Manual curation from iYali4

7. long-chain alcohol dehydrogenase (C12)
   H2O + 2 NAD + dodecanol ⇌ 2 H+ + 2 NADH + dodecanal  (cytoplasm)
   Genes: YALI0F09603g or YALI0D25630g or YALI0E07787g or YALI0A16379g or YALI0E15818g or YALI0D02167g or YALI0A15147g or YALI0E07766g
   Note: Manual curation from iYali4

8. long-chain aldehyde dehydrogenase (C12), EC 1.2.1.48
   H2O + NAD + dodecanal → 2 H+ + NADH + decanoate  (cytoplasm)
   Genes: YALI0F09603g or YALI0D25630g or YALI0E07787g or YALI0A16379g or YALI0E15818g or YALI0D02167g or YALI0A15147g or YALI0E07766g
   Note: Manual curation from iYali4

9. long-chain alcohol oxidase (C12), EC 1.1.3.20
   oxygen + dodecanol → hydrogen peroxide + dodecanal  (cytoplasm)
   Genes: YALI0B14014g
   Note: Manual curation from iYali4

10. alkane oxidase (C16)
   H+ + NADPH + oxygen + hexadecane → H2O + NADP(+) + hexadecanol  (cytoplasm)
   Genes: YALI0B01848g or YALI0B13816g or YALI0F01320g
   Note: Manual curation from iYali4

11. long-chain alcohol dehydrogenase (C16)
   H2O + 2 NAD + hexadecanol ⇌ 2 H+ + 2 NADH + hexadecanal  (cytoplasm)
   Genes: YALI0F09603g or YALI0D25630g or YALI0E07787g or YALI0A16379g or YALI0E15818g or YALI0D02167g or YALI0A15147g or YALI0E07766g
   Note: Manual curation from iYali4

12. long-chain alcohol oxidase (C16), EC 1.1.3.20
   oxygen + hexadecanol → hydrogen peroxide + hexadecanal  (cytoplasm)
   Genes: YALI0B14014g
   Note: Manual curation from iYali4

Genes: YALI0E25982g, YALI0B13816g, YALI0F09603g, YALI0D25630g, YALI0E07787g, YALI0A16379g, YALI0E15818g, YALI0D02167g, YALI0A15147g, YALI0E07766g, YALI0B01848g, YALI0F01320g, YALI0B14014g

Subsystem: Alkane metabolism